Nitrogen metabolism in Centipeda periodontii DSM 2778
Subsystem of 888060.3 (emmamglass/ProbioticsAndWomensHealth), a genome-scale metabolic model of Centipeda periodontii DSM 2778. It holds 5 reactions and 17 genes.
The model file names no subsystems; reactions are grouped by the subsystem or pathway that their identifiers have in BiGG, VMH, KEGG or MetaCyc, so a group may be only a fragment of its pathway.
Identifiers like paet:NCTC13378_02176 are KEGG genes, often of other species, which seem to stand in for this genome's matching genes.

1. ammonia:ferricytochrome-c oxidoreductase, EC 1.7.2.2
   6 Cytochrome c3+ + 2 H2O + NH3 <-> Nitrite + 6 Cytochrome c2+ + 7 H+  (cytosol)
   Genes: paet:NCTC13378_02176 or selt:BCS37_07445 or selt:BCS37_07450

2. ethylnitronate:oxygen 2-oxidoreductase (nitrite-forming), EC 1.13.12.16
   Ethylnitronate + O2 + H+ + FMNH2 <-> H2O + FMN + Acetaldehyde + Nitrite  (cytosol)
   Genes: selt:BCS37_06825 or bao:BAMF_2926

3. reduced ferredoxin:dinitrogen oxidoreductase (ATP-hydrolysing), EC 1.18.6.1
   N2 + 16 H2O + 16 ATP + 8 Reducedferredoxin <-> 16 ADP + 16 Phosphate + 2 NH3 + 6 H+ + 8 Oxidizedferredoxin + H2  (cytosol)
   Genes: selt:BCS37_03900 or mka:MK1416 or ssg:Selsp_1203 or sted:SPTER_06310

4. ATP:carbamate phosphotransferase, EC 2.7.2.2
   Carbamate + ATP <-> ADP + Carbamoylphosphate  (cytosol)
   Genes: haxi:HAALTHF_04080n or selt:BCS37_05920 or bbe:BBR47_42440 or selt:BCS37_05925 or mhw:ACT01_13675 or sagr:SAIL_11560

5. Hydroxylamine Reductase (Nadh), EC 1.7.1.10, 1.7.99.1
   Hydroxylamine + NADH + 2 H+ -> H2O + NAD + NH3  (cytosol)
   Genes: cle:Clole_1194 or selt:BCS37_08195

Genes: paet:NCTC13378_02176, selt:BCS37_07445, selt:BCS37_07450, selt:BCS37_03900, mka:MK1416, ssg:Selsp_1203, sted:SPTER_06310, haxi:HAALTHF_04080n, selt:BCS37_05920, bbe:BBR47_42440, selt:BCS37_05925, mhw:ACT01_13675, sagr:SAIL_11560, cle:Clole_1194, selt:BCS37_08195, selt:BCS37_06825, bao:BAMF_2926